One subsystem of SRR9206446.asm1 (Gibbons-Lab/2021_microbiome_course_data), a genome-scale metabolic model of an organism or community that the file does not name: 110 reactions and 21 genes.
The model file names no subsystems; reactions are grouped by the subsystem or pathway that their identifiers have in BiGG, VMH, KEGG or MetaCyc, so a group may be only a fragment of its pathway.

reaction | equation | compartment | EC | gene rule | PMID
2-acyl-glycerophospho-ethanolamine acyltransferase (n-C14:0) | 2-Acyl-sn-glycero-3-phosphoethanolamine (n-C14:0) + ATP + Tetradecanoate (n-C14:0) → AMP + Phosphatidylethanolamine (ditetradecanoyl, n-C14:0) + Diphosphate | cytosol | - | k141_33_203 or k141_75_123 | -
2-acyl-glycerophospho-ethanolamine acyltransferase (n-C16:0) | 2-Acyl-sn-glycero-3-phosphoethanolamine (n-C16:0) + ATP + Hexadecanoate (n-C16:0) → AMP + Phosphatidylethanolamine (dihexadecanoyl, n-C16:0) + Diphosphate | cytosol | 2.3.1.40 | k141_33_203 or k141_75_123 | -
2-acyl-glycerophospho-ethanolamine acyltransferase (n-C18:0) | 2-Acyl-sn-glycero-3-phosphoethanolamine (n-C18:0) + ATP + Octadecanoate (n-C18:0) → AMP + Phosphatidylethanolamine (dioctadecanoyl, n-C18:0) + Diphosphate | cytosol | 2.3.1.40 | k141_33_203 or k141_75_123 | -
2-acyl-glycerophospho-ethanolamine acyltransferase (n-C18:1) | 2-Acyl-sn-glycero-3-phosphoethanolamine (n-C18:1) + ATP + Octadecenoate (n-C18:1) → AMP + Phosphatidylethanolamine (dioctadec-11-enoyl, n-C18:1) + Diphosphate | cytosol | - | k141_33_203 or k141_75_123 | -
2-acyl-glycerophospho-glycerol acyltransferase (n-C18:1) | 2-Acyl-sn-glycero-3-phosphoglycerol (n-C18:1) + ATP + Octadecenoate (n-C18:1) → AMP + Phosphatidylglycerol (dioctadec-11-enoyl, n-C18:1) + Diphosphate | cytosol | - | k141_33_203 or k141_75_123 | -
Acyl-(acyl carrier protein):phosphate acyltransferase (C12:0) | Dodecanoyl-ACP (n-C12:0ACP) + H+ + Phosphate → Acyl carrier protein + Dodecanoly-phosphate (n-C12:0) | cytosol | - | k141_129_60 | -
Acylphosphatase (C12:0) | Dodecanoly-phosphate (n-C12:0) + H2O → Dodecanoate (n-C12:0) + 2 H+ + Phosphate | cytosol | - | - | -
2-acyl-glycerophospho-ethanolamine acyltransferase (n-C12:0) | 2-Acyl-sn-glycero-3-phosphoethanolamine (n-C12:0) + ATP + Dodecanoate (n-C12:0) → AMP + Phosphatidylethanolamine (didodecanoyl, n-C12:0) + Diphosphate | cytosol | - | k141_33_203 or k141_75_123 | -
2-acyl-glycerophospho-glycerol acyltransferase (n-C12:0) | 2-Acyl-sn-glycero-3-phosphoglycerol (n-C12:0) + ATP + Dodecanoate (n-C12:0) → AMP + Phosphatidylglycerol (didodecanoyl, n-C12:0) + Diphosphate | cytosol | - | k141_33_203 or k141_75_123 | -
Acyl-(acyl carrier protein):phosphate acyltransferase (C14:1) | H+ + Phosphate + Cis-tetradec-7-enoyl-[acyl-carrier protein] (n-C14:1) → Acyl carrier protein + Tetradecanoyl-phosphate (n-C14:1) | cytosol | - | k141_129_60 | -
Acylphosphatase (C14:1) | H2O + Tetradecanoyl-phosphate (n-C14:1) → 2 H+ + Phosphate + Tetradecenoate (n-C14:1) | cytosol | - | - | -
2-acyl-glycerophospho-ethanolamine acyltransferase (n-C14:1) | 2-Acyl-sn-glycero-3-phosphoethanolamine (n-C14:1) + ATP + Tetradecenoate (n-C14:1) → AMP + Phosphatidylethanolamine (ditetradec-7-enoyl, n-C14:1) + Diphosphate | cytosol | - | k141_33_203 or k141_75_123 | -
2-acyl-glycerophospho-glycerol acyltransferase (n-C14:1) | 2-Acyl-sn-glycero-3-phosphoglycerol (n-C14:1) + ATP + Tetradecenoate (n-C14:1) → AMP + Phosphatidylglycerol (ditetradec-7-enoyl, n-C14:1) + Diphosphate | cytosol | - | k141_33_203 or k141_75_123 | -
Acyl-(acyl carrier protein):phosphate acyltransferase (C16:1) | H+ + Cis-hexadec-9-enoyl-[acyl-carrier protein] (n-C16:1) + Phosphate → Acyl carrier protein + Hexadecanoyl-phosphate (n-C16:1) | cytosol | - | k141_129_60 | -
Acylphosphatase (C16:1) | H2O + Hexadecanoyl-phosphate (n-C16:1) → 2 H+ + Hexadecenoate (n-C16:1) + Phosphate | cytosol | - | - | -
2-acyl-glycerophospho-ethanolamine acyltransferase (n-C16:1) | 2-Acyl-sn-glycero-3-phosphoethanolamine (n-C16:1) + ATP + Hexadecenoate (n-C16:1) → AMP + Phosphatidylethanolamine (dihexadec-9enoyl, n-C16:1) + Diphosphate | cytosol | - | k141_33_203 or k141_75_123 | -
2-acyl-glycerophospho-glycerol acyltransferase (n-C16:1) | 2-Acyl-sn-glycero-3-phosphoglycerol (n-C16:1) + ATP + Hexadecenoate (n-C16:1) → AMP + Phosphatidylglycerol (dihexadec-9-enoyl, n-C16:1) + Diphosphate | cytosol | - | k141_33_203 or k141_75_123 | -
Glycerol 3 phosphate dehydrogenase  NAD | Dihydroxyacetone phosphate + H+ + Nicotinamide adenine dinucleotide - reduced ⇌ Glycerol 3-phosphate + Nicotinamide adenine dinucleotide | cytosol | 1.1.1.8, 1.1.1.94 | k141_83_13 | -
Glycerol-3-phosphate acyltransferase (C12:0) | Dodecanoyl-ACP (n-C12:0ACP) + Glycerol 3-phosphate → 1-dodecanoyl-sn-glycerol 3-phosphate + Acyl carrier protein | cytosol | 2.3.1.15 | k141_129_60 | -
1-tetradecanoyl-sn-glycerol 3-phosphate O-acyltransferase (n-C12:0) | 1-dodecanoyl-sn-glycerol 3-phosphate + Dodecanoyl-ACP (n-C12:0ACP) → Acyl carrier protein + 1,2-didodecanoyl-sn-glycerol 3-phosphate | cytosol | 2.3.1.51 | k141_127_53 or k141_61_34 | -
CDP-diacylglycerol synthetase (n-C12:0) | CTP + H+ + 1,2-didodecanoyl-sn-glycerol 3-phosphate → CDP-1,2-didodecanoylglycerol + Diphosphate | cytosol | 2.7.7.41 | k141_111_108 or k141_127_52 | -
Phosphatidylglycerol synthase (n-C12:0) | CDP-1,2-didodecanoylglycerol + Glycerol 3-phosphate → CMP + H+ + Phosphatidylglycerophosphate (didodecanoyl, n-C12:0) | cytosol | 2.7.8.5 | k141_33_73 | -
Phosphatidylglycerol phosphate phosphatase (n-C14:0) | H2O + Phosphatidylglycerophosphate (didodecanoyl, n-C12:0) → Phosphatidylglycerol (didodecanoyl, n-C12:0) + Phosphate | cytosol | 3.1.3.27 | k141_17_14 or k141_68_50 | -
Phosphatidylserine syntase (n-C12:0) | CDP-1,2-didodecanoylglycerol + L-Serine → CMP + H+ + Phosphatidylserine (didodecanoyl, n-C12:0) | cytosol | 2.7.8.8 | k141_33_127 | -
Phosphatidylserine decarboxylase (n-C12:0) | H+ + Phosphatidylserine (didodecanoyl, n-C12:0) → CO2 + Phosphatidylethanolamine (didodecanoyl, n-C12:0) | cytosol | 4.1.1.65 | k141_33_128 | -
Phosphatidate phosphatase (n-C12:0) | H2O + 1,2-didodecanoyl-sn-glycerol 3-phosphate → 1,2-Diacyl-sn-glycerol (didodecanoyl, n-C12:0) + Phosphate | cytosol | - | k141_68_50 | -
Diacylglycerol kinase (n-C12:0) | 1,2-Diacyl-sn-glycerol (didodecanoyl, n-C12:0) + ATP → ADP + H+ + 1,2-didodecanoyl-sn-glycerol 3-phosphate | cytosol | - | - | -
Glycerol-3-phosphate acyltransferase (C14:1) | Glycerol 3-phosphate + Cis-tetradec-7-enoyl-[acyl-carrier protein] (n-C14:1) → 1-tetradec-7-enoyl-sn-glycerol 3-phosphate + Acyl carrier protein | cytosol | 2.3.1.15 | k141_129_60 | -
1-tetradec-7-enoyl-sn-glycerol 3-phosphate O-acyltransferase (n-C14:1) | 1-tetradec-7-enoyl-sn-glycerol 3-phosphate + Cis-tetradec-7-enoyl-[acyl-carrier protein] (n-C14:1) → Acyl carrier protein + 1,2-ditetradec-7-enoyl-sn-glycerol 3-phosphate | cytosol | 2.3.1.51 | k141_61_34 | -
CDP-diacylglycerol synthetase (n-C14:1) | CTP + H+ + 1,2-ditetradec-7-enoyl-sn-glycerol 3-phosphate → CDP-1,2-ditetradec-7-enoylglycerol + Diphosphate | cytosol | 2.7.7.41 | k141_111_108 or k141_127_52 | -
Phosphatidylglycerol synthase (n-C14:1) | CDP-1,2-ditetradec-7-enoylglycerol + Glycerol 3-phosphate → CMP + H+ + Phosphatidylglycerophosphate (ditetradec-7-enoyl, n-C14:1) | cytosol | - | k141_33_73 | -
Phosphatidylglycerol phosphate phosphatase (n-C14:1) | H2O + Phosphatidylglycerophosphate (ditetradec-7-enoyl, n-C14:1) → Phosphatidylglycerol (ditetradec-7-enoyl, n-C14:1) + Phosphate | cytosol | - | k141_17_14 or k141_68_50 | -
Phosphatidylserine syntase (n-C14:1) | CDP-1,2-ditetradec-7-enoylglycerol + L-Serine → CMP + H+ + Phosphatidylserine (ditetradec-7-enoyl, n-C14:1) | cytosol | - | k141_33_127 | -
Phosphatidylserine decarboxylase (n-C14:1) | H+ + Phosphatidylserine (ditetradec-7-enoyl, n-C14:1) → CO2 + Phosphatidylethanolamine (ditetradec-7-enoyl, n-C14:1) | cytosol | - | k141_33_128 | -
Phosphatidate phosphatase (n-C14:1) | H2O + 1,2-ditetradec-7-enoyl-sn-glycerol 3-phosphate → 1,2-Diacyl-sn-glycerol (ditetradec-7-enoyl, n-C14:1) + Phosphate | cytosol | - | k141_68_50 | -
Diacylglycerol kinase (n-C14:1) | 1,2-Diacyl-sn-glycerol (ditetradec-7-enoyl, n-C14:1) + ATP → ADP + H+ + 1,2-ditetradec-7-enoyl-sn-glycerol 3-phosphate | cytosol | - | - | -
Glycerol-3-phosphate acyltransferase (C16:1) | Glycerol 3-phosphate + Cis-hexadec-9-enoyl-[acyl-carrier protein] (n-C16:1) → 1-hexadec-9-enoyl-sn-glycerol 3-phosphate + Acyl carrier protein | cytosol | 2.3.1.15 | k141_129_60 | -
1-hexadec-7-enoyl-sn-glycerol 3-phosphate O-acyltransferase (n-C16:1) | 1-hexadec-9-enoyl-sn-glycerol 3-phosphate + Cis-hexadec-9-enoyl-[acyl-carrier protein] (n-C16:1) → Acyl carrier protein + 1,2-dihexadec-9-enoyl-sn-glycerol 3-phosphate | cytosol | 2.3.1.51 | k141_127_53 or k141_61_34 | -
CDP-diacylglycerol synthetase (n-C16:1) | CTP + H+ + 1,2-dihexadec-9-enoyl-sn-glycerol 3-phosphate → CDP-1,2-dihexadec-9-enoylglycerol + Diphosphate | cytosol | 2.7.7.41 | k141_111_108 or k141_127_52 | -
Phosphatidylglycerol synthase (n-C16:1) | CDP-1,2-dihexadec-9-enoylglycerol + Glycerol 3-phosphate → CMP + H+ + Phosphatidylglycerophosphate (dihexadec-9-enoyl, n-C16:1) | cytosol | 2.7.8.5 | k141_33_73 | -
Phosphatidylglycerol phosphate phosphatase (n-C16:1) | H2O + Phosphatidylglycerophosphate (dihexadec-9-enoyl, n-C16:1) → Phosphatidylglycerol (dihexadec-9-enoyl, n-C16:1) + Phosphate | cytosol | 3.1.3.27 | k141_17_14 or k141_68_50 | -
Phosphatidylserine syntase (n-C16:1) | CDP-1,2-dihexadec-9-enoylglycerol + L-Serine → CMP + H+ + Phosphatidylserine (dihexadec-9-enoyl, n-C16:1) | cytosol | 2.7.8.8 | k141_33_127 | -
Phosphatidylserine decarboxylase (n-C16:1) | H+ + Phosphatidylserine (dihexadec-9-enoyl, n-C16:1) → CO2 + Phosphatidylethanolamine (dihexadec-9enoyl, n-C16:1) | cytosol | 4.1.1.65 | k141_33_128 | -
Phosphatidate phosphatase (n-C16:1) | H2O + 1,2-dihexadec-9-enoyl-sn-glycerol 3-phosphate → 1,2-Diacyl-sn-glycerol (dihexadec-9-enoyl, n-C16:1) + Phosphate | cytosol | - | k141_68_50 | -
Diacylglycerol kinase (n-C16:1) | 1,2-Diacyl-sn-glycerol (dihexadec-9-enoyl, n-C16:1) + ATP → ADP + H+ + 1,2-dihexadec-9-enoyl-sn-glycerol 3-phosphate | cytosol | - | - | -
Phosphatidylglycerol synthase (n-C14:0) | CDP-1,2-ditetradecanoylglycerol + Glycerol 3-phosphate → CMP + H+ + Phosphatidylglycerophosphate (ditetradecanoyl, n-C14:0) | cytosol | - | k141_33_73 | -
Phosphatidylglycerol phosphate phosphatase (n-C14:0) | H2O + Phosphatidylglycerophosphate (ditetradecanoyl, n-C14:0) → Phosphatidylglycerol (ditetradecanoyl, n-C14:0) + Phosphate | cytosol | - | k141_17_14 or k141_68_50 | -
Phosphatidylglycerol synthase (n-C16:0) | CDP-1,2-dihexadecanoylglycerol + Glycerol 3-phosphate → CMP + H+ + Phosphatidylglycerophosphate (dihexadecanoyl, n-C16:0) | cytosol | 2.7.8.5 | k141_17_12 or k141_33_73 | -
Phosphatidylglycerol phosphate phosphatase (n-C16:0) | H2O + Phosphatidylglycerophosphate (dihexadecanoyl, n-C16:0) → Phosphatidylglycerol (dihexadecanoyl, n-C16:0) + Phosphate | cytosol | 3.1.3.27 | k141_17_14 or k141_68_50 | -
Cardiolipin synthase (n-C16:0) | 2 Phosphatidylglycerol (dihexadecanoyl, n-C16:0) ⇌ Cardiolipin (tetrahexadecanoyl, n-C16:0) + Glycerol | cytosol | - | k141_111_136 | -
Phosphatidylglycerol synthase (n-C18:0) | CDP-1,2-dioctadecanoylglycerol + Glycerol 3-phosphate → CMP + H+ + Phosphatidylglycerophosphate (dioctadecanoyl, n-C18:0) | cytosol | 2.7.8.5 | k141_33_73 | -
Phosphatidylglycerol phosphate phosphatase (n-C18:0) | H2O + Phosphatidylglycerophosphate (dioctadecanoyl, n-C18:0) → Phosphatidylglycerol (dioctadecanoyl, n-C18:0) + Phosphate | cytosol | 3.1.3.27 | k141_17_14 or k141_68_50 | -
Phosphatidylglycerol synthase (n-C18:1) | CDP-1,2-dioctadec-11-enoylglycerol + Glycerol 3-phosphate → CMP + H+ + Phosphatidylglycerophosphate (dioctadec-11-enoyl, n-C18:1) | cytosol | 2.7.8.5 | k141_33_73 | -
Phosphatidylglycerol phosphate phosphatase (n-C18:1) | H2O + Phosphatidylglycerophosphate (dioctadec-11-enoyl, n-C18:1) → Phosphatidylglycerol (dioctadec-11-enoyl, n-C18:1) + Phosphate | cytosol | 3.1.3.27 | k141_17_14 or k141_68_50 | -
Glycerophosphodiester phosphodiesterase (Glycerophosphoglycerol) | Glycerophosphoglycerol + H2O → Glycerol 3-phosphate + Glycerol + H+ | cytosol | 3.1.4.46 | k141_115_55 or k141_61_157 or k141_61_158 | -
Lysophospholipase L2 (2-acylglycerophosphoethanolamine, n-C12:0) | 2-Acyl-sn-glycero-3-phosphoethanolamine (n-C12:0) + H2O → Dodecanoate (n-C12:0) + Sn-Glycero-3-phosphoethanolamine + H+ | cytosol | - | - | -
Glycerophosphodiester phosphodiesterase (Glycerophosphoethanolamine) | Sn-Glycero-3-phosphoethanolamine + H2O → Ethanolamine + Glycerol 3-phosphate + H+ | cytosol | 3.1.4.2, 3.1.4.46 | k141_115_55 or k141_61_157 or k141_61_158 or k141_61_69 | -
Lysophospholipase L2 (2-acylglycerophosphoethanolamine, n-C14:1) | 2-Acyl-sn-glycero-3-phosphoethanolamine (n-C14:1) + H2O → Sn-Glycero-3-phosphoethanolamine + H+ + Tetradecenoate (n-C14:1) | cytosol | - | - | -
Lysophospholipase L2 (2-acylglycerophosphoethanolamine, n-C16:1) | 2-Acyl-sn-glycero-3-phosphoethanolamine (n-C16:1) + H2O → Sn-Glycero-3-phosphoethanolamine + H+ + Hexadecenoate (n-C16:1) | cytosol | - | - | -
Phosphatidylglycerol phosphate phosphatase (periplasm, n-C14:0) | H2O + Phosphatidylglycerophosphate (didodecanoyl, n-C12:0) → Phosphatidylglycerol (didodecanoyl, n-C12:0) + Phosphate | periplasm | 3.1.3.27 | k141_17_14 or k141_68_50 | -
Cardiolipin synthase (periplasmic, n-C12:0) | 2 Phosphatidylglycerol (didodecanoyl, n-C12:0) ⇌ Cardiolipin (tetradodecanoyl, n-C12:0) + Glycerol | periplasm | - | k141_111_136 or k141_33_27 or k141_83_88 | -
Cardiolipin hydrolase (periplasm, n-C12:0) | Cardiolipin (tetradodecanoyl, n-C12:0) + H2O → H+ + 1,2-didodecanoyl-sn-glycerol 3-phosphate + Phosphatidylglycerol (didodecanoyl, n-C12:0) | periplasm | - | - | -
Phosphatidate phosphatase (periplasmic, n-C12:0) | H2O + 1,2-didodecanoyl-sn-glycerol 3-phosphate → 1,2-Diacyl-sn-glycerol (didodecanoyl, n-C12:0) + Phosphate | periplasm | - | k141_68_50 | -
Phospholipase A1 (phosphatidylglycerol, n-C12:0) (periplasm) | H2O + Phosphatidylglycerol (didodecanoyl, n-C12:0) → 2-Acyl-sn-glycero-3-phosphoglycerol (n-C12:0) + Dodecanoate (n-C12:0) + H+ | periplasm | - | - | -
Cardiolipin synthase (periplasmic, n-C14:0) | 2 Phosphatidylglycerol (ditetradecanoyl, n-C14:0) ⇌ Cardiolipin (tetratetradecanoyl, n-C14:0) + Glycerol | periplasm | - | k141_111_136 or k141_33_27 or k141_83_88 | -
Cardiolipin hydrolase (periplasm, n-C14:0) | Cardiolipin (tetratetradecanoyl, n-C14:0) + H2O → H+ + 1,2-ditetradecanoyl-sn-glycerol 3-phosphate + Phosphatidylglycerol (ditetradecanoyl, n-C14:0) | periplasm | - | - | -
Phosphatidate phosphatase (periplasmic, n-C14:0) | H2O + 1,2-ditetradecanoyl-sn-glycerol 3-phosphate → 1,2-Diacyl-sn-glycerol (ditetradecanoyl, n-C14:0) + Phosphate | periplasm | - | k141_68_50 | -
Cardiolipin synthase (periplasmic, n-C14:1) | 2 Phosphatidylglycerol (ditetradec-7-enoyl, n-C14:1) ⇌ Cardiolipin (tetratetradec-7-enoyl, n-C14:1) + Glycerol | periplasm | - | k141_111_136 or k141_33_27 or k141_83_88 | -
Cardiolipin hydrolase (periplasm, n-C14:1) | Cardiolipin (tetratetradec-7-enoyl, n-C14:1) + H2O → H+ + 1,2-ditetradec-7-enoyl-sn-glycerol 3-phosphate + Phosphatidylglycerol (ditetradec-7-enoyl, n-C14:1) | periplasm | - | - | -
Phosphatidate phosphatase (periplasmic, n-C14:1) | H2O + 1,2-ditetradec-7-enoyl-sn-glycerol 3-phosphate → 1,2-Diacyl-sn-glycerol (ditetradec-7-enoyl, n-C14:1) + Phosphate | periplasm | - | k141_68_50 | -
Phospholipase A1 (phosphatidylglycerol, n-C14:1) (periplasm) | H2O + Phosphatidylglycerol (ditetradec-7-enoyl, n-C14:1) → 2-Acyl-sn-glycero-3-phosphoglycerol (n-C14:1) + H+ + Tetradecenoate (n-C14:1) | periplasm | - | - | -
Cardiolipin synthase (periplasmic, n-C16:0) | 2 Phosphatidylglycerol (dihexadecanoyl, n-C16:0) ⇌ Cardiolipin (tetrahexadecanoyl, n-C16:0) + Glycerol | periplasm | - | k141_111_136 or k141_33_27 or k141_83_88 | -
Cardiolipin hydrolase (periplasm, n-C16:0) | Cardiolipin (tetrahexadecanoyl, n-C16:0) + H2O → H+ + 1,2-dihexadecanoyl-sn-glycerol 3-phosphate + Phosphatidylglycerol (dihexadecanoyl, n-C16:0) | periplasm | - | - | -
Phosphatidate phosphatase (periplasmic, n-C16:0) | H2O + 1,2-dihexadecanoyl-sn-glycerol 3-phosphate → 1,2-Diacyl-sn-glycerol (dihexadecanoyl, n-C16:0) + Phosphate | periplasm | 3.1.3.4 | k141_68_50 | -
Cardiolipin synthase (periplasmic, n-C16:1) | 2 Phosphatidylglycerol (dihexadec-9-enoyl, n-C16:1) ⇌ Cardiolipin (tetrahexadec-9-enoyl, n-C16:1) + Glycerol | periplasm | - | k141_111_136 or k141_33_27 or k141_83_88 | -
Cardiolipin hydrolase (periplasm, n-C16:1) | Cardiolipin (tetrahexadec-9-enoyl, n-C16:1) + H2O → H+ + 1,2-dihexadec-9-enoyl-sn-glycerol 3-phosphate + Phosphatidylglycerol (dihexadec-9-enoyl, n-C16:1) | periplasm | - | - | -
Phosphatidate phosphatase (periplasmic, n-C16:1) | H2O + 1,2-dihexadec-9-enoyl-sn-glycerol 3-phosphate → 1,2-Diacyl-sn-glycerol (dihexadec-9-enoyl, n-C16:1) + Phosphate | periplasm | - | k141_68_50 | -
Phospholipase A1 (phosphatidylglycerol, n-C16:1) (periplasm) | H2O + Phosphatidylglycerol (dihexadec-9-enoyl, n-C16:1) → 2-Acyl-sn-glycero-3-phosphoglycerol (n-C16:1) + H+ + Hexadecenoate (n-C16:1) | periplasm | - | - | -
Cardiolipin synthase (periplasmic, n-C18:0) | 2 Phosphatidylglycerol (dioctadecanoyl, n-C18:0) ⇌ Cardiolipin (tetraoctadecanoyl, n-C18:0) + Glycerol | periplasm | - | k141_111_136 or k141_33_27 or k141_83_88 | -
Cardiolipin hydrolase (periplasm, n-C18:0) | Cardiolipin (tetraoctadecanoyl, n-C18:0) + H2O → H+ + 1,2-dioctadecanoyl-sn-glycerol 3-phosphate + Phosphatidylglycerol (dioctadecanoyl, n-C18:0) | periplasm | - | - | -
Phosphatidate phosphatase (periplasmic, n-C18:0) | H2O + 1,2-dioctadecanoyl-sn-glycerol 3-phosphate → 1,2-Diacyl-sn-glycerol (dioctadecanoyl, n-C18:0) + Phosphate | periplasm | - | k141_68_50 | -
Cardiolipin synthase (periplasmic, n-C18:1) | 2 Phosphatidylglycerol (dioctadec-11-enoyl, n-C18:1) ⇌ Cardiolipin (tetraoctadec-11-enoyl, n-C18:1) + Glycerol | periplasm | - | k141_111_136 or k141_33_27 or k141_83_88 | -
Cardiolipin hydrolase (periplasm, n-C18:1) | Cardiolipin (tetraoctadec-11-enoyl, n-C18:1) + H2O → H+ + 1,2-dioctadec-11-enoyl-sn-glycerol 3-phosphate + Phosphatidylglycerol (dioctadec-11-enoyl, n-C18:1) | periplasm | - | - | -
Phosphatidate phosphatase (periplasmic, n-C18:1) | H2O + 1,2-dioctadec-11-enoyl-sn-glycerol 3-phosphate → 1,2-Diacyl-sn-glycerol (dioctadec-11-enoyl, n-C18:1) + Phosphate | periplasm | - | k141_68_50 | -
Phospholipase A1  phosphatidylglycerol  n C181   periplasm | H2O + Phosphatidylglycerol (dioctadec-11-enoyl, n-C18:1) → 2-Acyl-sn-glycero-3-phosphoglycerol (n-C18:1) + H+ + Vaccenic acid | periplasm | - | - | -
Phosphatidylglycerol phosphate phosphatase (periplasm, n-C14:0) | H2O + Phosphatidylglycerophosphate (ditetradecanoyl, n-C14:0) → Phosphatidylglycerol (ditetradecanoyl, n-C14:0) + Phosphate | periplasm | - | k141_17_14 or k141_68_50 | -
Phosphatidylglycerol phosphate phosphatase (periplasm, n-C14:1) | H2O + Phosphatidylglycerophosphate (ditetradec-7-enoyl, n-C14:1) → Phosphatidylglycerol (ditetradec-7-enoyl, n-C14:1) + Phosphate | periplasm | - | k141_17_14 or k141_68_50 | -
Phosphatidylglycerol phosphate phosphatase (periplasm, n-C16:0) | H2O + Phosphatidylglycerophosphate (dihexadecanoyl, n-C16:0) → Phosphatidylglycerol (dihexadecanoyl, n-C16:0) + Phosphate | periplasm | 3.1.3.27 | k141_17_14 or k141_68_50 | -
Phosphatidylglycerol phosphate phosphatase (periplasm, n-C16:1) | H2O + Phosphatidylglycerophosphate (dihexadec-9-enoyl, n-C16:1) → Phosphatidylglycerol (dihexadec-9-enoyl, n-C16:1) + Phosphate | periplasm | 3.1.3.27 | k141_17_14 or k141_68_50 | -
Phosphatidylglycerol phosphate phosphatase (periplasm, n-C18:0) | H2O + Phosphatidylglycerophosphate (dioctadecanoyl, n-C18:0) → Phosphatidylglycerol (dioctadecanoyl, n-C18:0) + Phosphate | periplasm | 3.1.3.27 | k141_17_14 or k141_68_50 | -
Phosphatidylglycerol phosphate phosphatase (periplasm, n-C18:1) | H2O + Phosphatidylglycerophosphate (dioctadec-11-enoyl, n-C18:1) → Phosphatidylglycerol (dioctadec-11-enoyl, n-C18:1) + Phosphate | periplasm | 3.1.3.27 | k141_17_14 or k141_68_50 | -
Phospholipase A1 (phosphatidylethanolamine, n-C12:0) (periplasm) | H2O + Phosphatidylethanolamine (didodecanoyl, n-C12:0) → 2-Acyl-sn-glycero-3-phosphoethanolamine (n-C12:0) + Dodecanoate (n-C12:0) + H+ | periplasm | - | - | -
Phospholipase A1 (phosphatidylethanolamine, n-C14:0) (periplasm) | H2O + Phosphatidylethanolamine (ditetradecanoyl, n-C14:0) → 2-Acyl-sn-glycero-3-phosphoethanolamine (n-C14:0) + H+ + Tetradecanoate (n-C14:0) | periplasm | - | - | -
Phospholipase A1 (phosphatidylethanolamine, n-C14:1) (periplasm) | H2O + Phosphatidylethanolamine (ditetradec-7-enoyl, n-C14:1) → 2-Acyl-sn-glycero-3-phosphoethanolamine (n-C14:1) + H+ + Tetradecenoate (n-C14:1) | periplasm | - | - | -
Phospholipase A1 (phosphatidylethanolamine, n-C16:0) (periplasm) | H2O + Phosphatidylethanolamine (dihexadecanoyl, n-C16:0) → 2-Acyl-sn-glycero-3-phosphoethanolamine (n-C16:0) + H+ + Hexadecanoate (n-C16:0) | periplasm | 3.1.1.32 | - | -
Phospholipase A1 (phosphatidylethanolamine, n-C16:1) (periplasm) | H2O + Phosphatidylethanolamine (dihexadec-9enoyl, n-C16:1) → 2-Acyl-sn-glycero-3-phosphoethanolamine (n-C16:1) + H+ + Hexadecenoate (n-C16:1) | periplasm | - | - | -
Phospholipase A1 (phosphatidylethanolamine, n-C18:0) (periplasm) | H2O + Phosphatidylethanolamine (dioctadecanoyl, n-C18:0) → 2-Acyl-sn-glycero-3-phosphoethanolamine (n-C18:0) + H+ + Octadecanoate (n-C18:0) | periplasm | 3.1.1.32 | - | -
Phospholipase A1 (phosphatidylethanolamine, n-C18:1) (periplasm) | H2O + Phosphatidylethanolamine (dioctadec-11-enoyl, n-C18:1) → 2-Acyl-sn-glycero-3-phosphoethanolamine (n-C18:1) + H+ + Octadecenoate (n-C18:1) | periplasm | - | - | -
Diacylglycerol kinase (n-C14:0) | 1,2-Diacyl-sn-glycerol (ditetradecanoyl, n-C14:0) + ATP → ADP + H+ + 1,2-ditetradecanoyl-sn-glycerol 3-phosphate | cytosol | - | - | -
CDP-diacylglycerol synthetase (n-C14:0) | CTP + H+ + 1,2-ditetradecanoyl-sn-glycerol 3-phosphate → CDP-1,2-ditetradecanoylglycerol + Diphosphate | cytosol | 2.7.7.41 | k141_111_108 or k141_127_52 | -
Phosphatidate phosphatase (n-C14:0) | H2O + 1,2-ditetradecanoyl-sn-glycerol 3-phosphate → 1,2-Diacyl-sn-glycerol (ditetradecanoyl, n-C14:0) + Phosphate | cytosol | - | k141_68_50 | -
Diacylglycerol kinase (n-C16:0) | 1,2-Diacyl-sn-glycerol (dihexadecanoyl, n-C16:0) + ATP → ADP + H+ + 1,2-dihexadecanoyl-sn-glycerol 3-phosphate | cytosol | 2.7.1.107 | - | -
CDP-diacylglycerol synthetase (n-C16:0) | CTP + H+ + 1,2-dihexadecanoyl-sn-glycerol 3-phosphate → CDP-1,2-dihexadecanoylglycerol + Diphosphate | cytosol | 2.7.7.41 | k141_111_108 or k141_127_52 | -
Phosphatidate phosphatase (n-C16:0) | H2O + 1,2-dihexadecanoyl-sn-glycerol 3-phosphate → 1,2-Diacyl-sn-glycerol (dihexadecanoyl, n-C16:0) + Phosphate | cytosol | 3.1.3.4 | k141_68_50 | -
Diacylglycerol kinase (n-C18:0) | 1,2-Diacyl-sn-glycerol (dioctadecanoyl, n-C18:0) + ATP → ADP + H+ + 1,2-dioctadecanoyl-sn-glycerol 3-phosphate | cytosol | - | - | -
CDP-diacylglycerol synthetase (n-C18:0) | CTP + H+ + 1,2-dioctadecanoyl-sn-glycerol 3-phosphate → CDP-1,2-dioctadecanoylglycerol + Diphosphate | cytosol | 2.7.7.41 | k141_111_108 or k141_127_52 | -
Phosphatidate phosphatase (n-C18:0) | H2O + 1,2-dioctadecanoyl-sn-glycerol 3-phosphate → 1,2-Diacyl-sn-glycerol (dioctadecanoyl, n-C18:0) + Phosphate | cytosol | - | k141_68_50 | -
Diacylglycerol kinase (n-C18:1) | 1,2-Diacyl-sn-glycerol (dioctadec-11-enoyl, n-C18:1) + ATP → ADP + H+ + 1,2-dioctadec-11-enoyl-sn-glycerol 3-phosphate | cytosol | - | - | -
CDP-diacylglycerol synthetase (n-C18:1) | CTP + H+ + 1,2-dioctadec-11-enoyl-sn-glycerol 3-phosphate → CDP-1,2-dioctadec-11-enoylglycerol + Diphosphate | cytosol | 2.7.7.41 | k141_111_108 or k141_127_52 | -
Phosphatidate phosphatase (n-C18:1) | H2O + 1,2-dioctadec-11-enoyl-sn-glycerol 3-phosphate → 1,2-Diacyl-sn-glycerol (dioctadec-11-enoyl, n-C18:1) + Phosphate | cytosol | - | k141_68_50 | -

Genes: k141_33_203, k141_75_123, k141_129_60, k141_127_53, k141_61_34, k141_111_136, k141_33_27, k141_83_88, k141_111_108, k141_127_52, k141_83_13, k141_115_55, k141_61_157, k141_61_158, k141_61_69, k141_68_50, k141_17_14, k141_33_73, k141_17_12, k141_33_128, k141_33_127

Subsystem: Glycerophospholipid metabolism